# Cardiolipin Biosynthesis CL(18:4(6Z,9Z,12Z,15Z)/18:1(9Z)/18:0/22:5(4Z,7Z,10Z,13Z,16Z)) (SMP0219683)

Organism: Homo sapiens
Category: Metabolite Pathway / Metabolic

## Summary
Cardiolipin (CL) is an important component of the inner mitochondrial membrane where it constitutes about 20% of the total lipid composition. It is essential for the optimal function of numerous enzymes that are involved in mitochondrial energy metabolism (Wikipedia). Cardiolipin biosynthesis occurs mainly in the mitochondria, but there also exists an alternative synthesis route for CDP-diacylglycerol that takes place in the endoplasmic reticulum. This second route may supplement this pathway. All membrane-localized enzymes are coloured dark green in the image. First, dihydroxyacetone phosphate (or glycerone phosphate) from glycolysis is used by the cytosolic enzyme glycerol-3-phosphate dehydrogenase [NAD(+)] to synthesize sn-glycerol 3-phosphate. Second, the mitochondrial outer membrane enzyme glycerol-3-phosphate acyltransferase esterifies an acyl-group to the sn-1 position of sn-glycerol 3-phosphate to form 1-acyl-sn-glycerol 3-phosphate (lysophosphatidic acid or LPA). Third, the enzyme 1-acyl-sn-glycerol-3-phosphate acyltransferase converts LPA into phosphatidic acid (PA or 1,2-diacyl-sn-glycerol 3-phosphate) by esterifying an acyl-group to the sn-2 position of the glycerol backbone. PA is then transferred to the inner mitochondrial membrane to continue cardiolipin synthesis. Fourth, magnesium-dependent phosphatidate cytidylyltransferase catalyzes the conversion of PA into CDP-diacylglycerol. Fifth, CDP-diacylglycerol--glycerol-3-phosphate 3-phosphatidyltransferase synthesizes phosphatidylglycerophosphate (PGP). Sixth, phosphatidylglycerophosphatase and protein-tyrosine phosphatase dephosphorylates PGP to form phosphatidylglycerol (PG). Last, cardiolipin synthase catalyzes the synthesis of cardiolipin by transferring a phosphatidyl group from a second CDP-diacylglycerol to PG. It requires a divalent metal cation cofactor.

## Proteins
Glycerol-3-phosphate dehydrogenase [NAD(+)], cytoplasmic (GPD1, P21695); 1-Acyl-sn-glycerol-3-phosphate acyltransferase epsilon (AGPAT5, Q9NUQ2); Phosphatidate cytidylyltransferase 2 (CDS2, O95674); CDP-diacylglycerol--glycerol-3-phosphate 3-phosphatidyltransferase, mitochondrial (PGS1, Q32NB8); Phosphatidylglycerophosphatase and protein-tyrosine phosphatase 1 (PTPMT1, Q8WUK0); Cardiolipin synthase (CRLS1, Q9UJA2); Glycerol-3-phosphate acyltransferase

## Genes in the diagram
GPAM

## Metabolites
CDP-DG(18:0/22:5(4Z,7Z,10Z,13Z,16Z)); Coenzyme A; Cytidine monophosphate; Cytidine triphosphate; Dihydroxyacetone phosphate; Glycerol 3-phosphate; Hydrogen Ion; LysoPA(18:4(6Z,9Z,12Z,15Z)/0:0); NAD; NADH; Oleoyl-CoA; PA(18:4(6Z,9Z,12Z,15Z)/18:1(9Z)); PG(16:0/16:0); Phosphate; Pyrophosphate; Stearidonoyl-CoA; Water

## Reactions among these elements
1. Dihydroxyacetone phosphate + NADH => Glycerol 3-phosphate + NAD; catalyst: Glycerol-3-phosphate dehydrogenase [NAD(+)], cytoplasmic (GPD1)
2. Stearidonoyl-CoA + Glycerol 3-phosphate => Coenzyme A + LysoPA(18:4(6Z,9Z,12Z,15Z)/0:0); catalyst: Glycerol-3-phosphate acyltransferase (GPAM)

## References
PMID 16678169, PMID 21173190, PMID 22409430, PMID 18238778, PMID 24549054, PMID 7772607, PMID 14702039, PMID 17974005